Glycine, serine and threonine metabolism in Mannheimia haemolytica USDA-ARS-USMARC-185
Subsystem of Path2Models BMID000000142633, a genome-scale metabolic model of Mannheimia haemolytica USDA-ARS-USMARC-185. It holds 22 reactions and 23 genes.
The model assigns no subsystems; reactions are grouped by the KEGG pathway of their KEGG reaction, so a group may be only a fragment of its pathway. Arrows are two-way because the pipeline did not curate directions.

1. L-2,4-diaminobutyrate:2-oxoglutarate 4-aminotransferase (MNXR30981_i), EC 2.6.1.-, 2.6.1.76
   2-oxoglutarate + L-2,4-diazaniumylbutyrate <=> L-aspartate 4-semialdehyde + L-glutamate  (intracellular)
   Genes: D648_3370

2. L-Aspartate-4-semialdehyde:NADP+ oxidoreductase (phosphorylating) (MNXR832_i), EC 1.2.1.11
   H(+) + 4-phosphonato-L-aspartic acid(2-) + NADPH <=> L-aspartate 4-semialdehyde + NADP(+) + phosphate  (intracellular)
   Genes: D648_10350

3. L-Homoserine:NAD+ oxidoreductase (MNXR3044_i), EC 1.1.1.3
   H(+) + NADH(2-) + L-aspartate 4-semialdehyde <=> L-homoserine zwitterion + NAD(+)  (intracellular)
   Genes: D648_18380

4. ATP:L-homoserine O-phosphotransferase (MNXR3047_i), EC 2.7.1.39
   H(+) + O-phosphonato-L-homoserine(2-) + ADP <=> ATP + L-homoserine zwitterion  (intracellular)
   Genes: D648_18390

5. L-homoserine:NADP+ oxidoreductase (MNXR3045_i), EC 1.1.1.3
   H(+) + L-aspartate 4-semialdehyde + NADPH <=> L-homoserine zwitterion + NADP(+)  (intracellular)
   Genes: D648_18380

6. 3-Phospho-D-glycerate:NAD+ 2-oxidoreductase (MNXR4184_i), EC 1.1.1.95
   H(+) + NADH(2-) + 3-phospho-hydroxypyruvate <=> 3-phospho-D-glycerate + NAD(+)  (intracellular)
   Genes: D648_4540

7. 2-Phospho-D-glycerate 2,3-phosphomutase (MNXR4195_i), EC 5.4.2.1, 5.4.2.4
   3-phospho-D-glycerate <=> 2-phospho-D-glycerate  (intracellular)
   Genes: D648_15510 or D648_16140

8. ATP:(R)-glycerate 3-phosphotransferase (MNXR2756_i), EC 2.7.1.31
   H(+) + 3-phospho-D-glycerate + ADP <=> D-glycerate + ATP  (intracellular)
   Genes: D648_24420

9. dihydrolipoylprotein:NAD+ oxidoreductase (MNXR2572_i), EC 1.8.1.4
   H(+) + NADH(2-) + lipoylprotein <=> dihydrolipoylprotein + NAD(+)  (intracellular)
   Genes: D648_11600

10. S-aminomethyldihydrolipoylprotein:(6S)-tetrahydrofolate aminomethyltransferase (ammonia-forming) (MNXR55550_i), EC 2.1.2.10
   NH4(+) + dihydrolipoylprotein + (6R)-5,10-methylenetetrahydrofolate <=> (6S)-5,6,7,8-tetrahydrofolate + S(8)-aminomethyldihydrolipoylprotein  (intracellular)
   Genes: D648_19870

11. 5,10-Methylenetetrahydrofolate:glycine hydroxymethyltransferase (MNXR2619_i), EC 2.1.2.1
   (6R)-5,10-methylenetetrahydrofolate + H2O + glycine <=> L-serine + (6S)-5,6,7,8-tetrahydrofolate  (intracellular)
   Genes: D648_19870

12. O-phospho-L-serine phosphohydrolase (MNXR4486_i), EC 3.1.3.2, 3.1.3.26, 3.1.3.3, 3.1.3.8
   H2O + O-phospho-L-serine <=> L-serine + phosphate  (intracellular)
   Genes: D648_20260

13. L-serine ammonia-lyase (MNXR4812_i), EC 4.2.1.13, 4.3.1.15, 4.3.1.17, 4.3.1.19
   NH4(+) + pyruvate <=> L-serine  (intracellular)
   Genes: D648_7740 or D648_4510

14. CDP-diacylglycerol:L-serine 3-phosphatidyltransferase (MNXR58187_i), EC 2.7.8.8
   H(+) + CMP + 3-sn-phosphatidyl-L-serine <=> a CDP-diacylglycerol + L-serine  (intracellular)
   Genes: D648_4630

15. L-serine hydro-lyase [adding 1-C-(indol-3-yl)glycerol 3-phosphate; L-tryptophan and glyceraldehyde-3-phosphate-forming] (MNXR5139_i), EC 4.2.1.20
   H2O + D-glyceraldehyde 3-phosphate + L-tryptophan zwitterion <=> L-serine + (1S,2R)-1-C-(indol-3-yl)glycerol 3-phosphate(2-)  (intracellular)
   Genes: D648_15100 or D648_15110

16. L-Serine:glyoxylate aminotransferase (MNXR5465_i), EC 2.6.1.45
   L-serine + glyoxylate <=> glycine + 3-hydroxypyruvate  (intracellular)
   Genes: D648_19870

17. 3-Phosphoserine:2-oxoglutarate aminotransferase (MNXR32268_i), EC 2.6.1.52
   2-oxoglutarate + O-phospho-L-serine <=> 3-phospho-hydroxypyruvate + L-glutamate  (intracellular)
   Genes: D648_11740

18. ATP:L-aspartate 4-phosphotransferase (MNXR861_i), EC 2.7.2.4
   ATP + L-aspartate(1-) <=> 4-phosphonato-L-aspartic acid(2-) + ADP  (intracellular)
   Genes: D648_13650 or D648_18380

19. L-threonine ammonia-lyase (2-oxobutanoate-forming) (MNXR5058_i), EC 4.3.1.19
   NH4(+) + 2-oxobutanoate <=> L-threonine zwitterion  (intracellular)
   Genes: D648_4510

20. O-phospho-L-homoserine phosphate-lyase (adding water;L-threonine-forming) (MNXR5064_i), EC 4.2.3.1, 4.2.99.2
   O-phosphonato-L-homoserine(2-) + H2O <=> L-threonine zwitterion + phosphate  (intracellular)
   Genes: D648_3790

21. L-2,4-diaminobutanoate carboxy-lyase (MNXR8729_i), EC 4.1.1.86
   H(+) + L-2,4-diazaniumylbutyrate <=> CO(2) + propane-1,3-diamine  (intracellular)
   Genes: D648_3380

22. Trimethylaminoacetate:L-homosysteine S-methyltransferase (MNXR949_i), EC 2.1.1.5
   homocysteine zwitterion + betaine <=> N,N-dimethylglycine zwitterion + L-methionine zwitterion  (intracellular)
   Genes: D648_17370 or D648_19890 or D648_6070

Genes: D648_15510, D648_16140, D648_3370, D648_24420, D648_4540, D648_13650, D648_18380, D648_11740, D648_20260, D648_19870, D648_4510, D648_3790, D648_10350, D648_7740, D648_18390, D648_11600, D648_4630, D648_15100, D648_15110, D648_3380, D648_17370, D648_19890, D648_6070